Path2Models BMID000000140527: Ubiquinone and other terpenoid-quinone biosynthesis
Organism: Corynebacterium glutamicum (strain ATCC 13032 / DSM 20300 / JCM 1318 / LMG 3730 / NCIMB 10025)
22 reactions and 16 genes.
The model assigns no subsystems; reactions are grouped by the KEGG pathway of their KEGG reaction, so a group may be only a fragment of its pathway. Arrows are two-way because the pipeline did not curate directions.

1. 4-(2-carboxyphenyl)-4-oxobutanoyl-CoA dehydratase (cyclizing) (MNXR32993_i), EC 4.1.3.36
   H2O + 1,4-dihydroxy-2-naphthoyl-CoA(4-) <=> H(+) + 4-(2'-carboxyphenyl)-4-oxobutyryl-CoA  (intracellular)
   Genes: CGL_RS02350 or MetaCyc_GJDM_464_MONOMER

2. O-Succinylbenzoate:CoA ligase (AMP-forming) (MNXR33936_i), EC 6.2.1.26
   diphosphate(3-) + AMP + 4-(2'-carboxyphenyl)-4-oxobutyryl-CoA <=> CoA + 2-succinatobenzoate + ATP  (intracellular)
   Genes: menE or MetaCyc_GJDM_453_MONOMER

3. (1R,6R)-6-hydroxy-2-succinylcyclohexa-2,4-diene-1-carboxylate hydrolyase (2-succinylbenzoate-forming) (MNXR4945_i), EC 4.2.1.113
   2-succinatobenzoate + H2O <=> (1R,6R)-2-(3-carboxylatopropanoyl)-6-hydroxycyclohexa-2,4-diene-1-carboxylate  (intracellular)
   Genes: CGL_RS02365 or MetaCyc_GJDM_467_MONOMER

4. 2-succinyl-6-hydroxy-2,4-cyclohexadiene-1-carboxylate synthase (MNXR57288_i), EC 4.2.99.20
   (1R,6R)-2-(3-carboxylatopropanoyl)-6-hydroxycyclohexa-2,4-diene-1-carboxylate + pyruvate <=> 2-succinyl-5-enolpyruvyl-6-hydroxy-3-cyclohexene-1-carboxylate  (intracellular)
   Genes: MetaCyc_GJDM_468_MONOMER

5. 2-succinyl-5-enolpyruvyl-6-hydroxy-3-cyclohexene-1-carboxylate synthase (MNXR57284_i), EC 2.2.1.9
   H(+) + 2-oxoglutarate + isochorismate(2-) <=> CO(2) + 2-succinyl-5-enolpyruvyl-6-hydroxy-3-cyclohexene-1-carboxylate  (intracellular)
   Genes: menD or MetaCyc_GJDM_468_MONOMER

6. 4-Hydroxyphenylpyruvate:oxygen oxidoreductase (hydroxylating,decarboxylating) (MNXR120_i), EC 1.13.11.27
   CO(2) + homogentisate <=> 3-(4-hydroxyphenyl)pyruvate + dioxygen  (intracellular)
   Genes: qsuB

7. L-tyrosine:2-oxoglutarate aminotransferase (MNXR32524_i), EC 2.6.1.1, 2.6.1.5, 2.6.1.57, 2.6.1.9
   2-oxoglutarate + L-tyrosine zwitterion <=> 3-(4-hydroxyphenyl)pyruvate + L-glutamate  (intracellular)
   Genes: hisC or CGL_RS10425

8. R04987 (MNXR15867_i), EC 1.14.13.-
   3-(all-trans-octaprenyl)benzene-1,2-diol + H2O + NADP(+) <=> H(+) + 2-octaprenylphenol + dioxygen + NADPH  (intracellular)

9. 3-octaprenyl-4-hydroxybenzoate carboxy-lyase (MNXR3978_i), EC 4.1.1.-
   H(+) + 4-hydroxy-3-octaprenylbenzoate <=> CO(2) + 2-octaprenylphenol  (intracellular)

10. all-trans-polyprenyl diphosphate:1,4-dihydroxy-2-naphthoate polyprenyltransferase (MNXR59899_i), EC 2.5.1.74
   1,4-dihydroxy-2-naphthoate + all-trans-Octaprenyl diphosphate <=> diphosphate(3-) + CO(2) + 2-Demethylmenaquinone  (intracellular)
   Genes: CGL_RS02280

11. S-adenosyl-L-methione:demethylmenaquinone methyltransferase (MNXR59755_i), EC 2.1.1.163
   H(+) + S-adenosyl-L-homocysteine + Menaquinone <=> S-adenosyl-L-methionine + 2-Demethylmenaquinone  (intracellular)
   Genes: CGL_RS02390

12. S-adenosyl-L-methionine:3-polyprenylcatechol 1-O-methyltransferase (MNXR18371_i), EC 2.1.1.222
   H(+) + S-adenosyl-L-homocysteine + 2-Polyprenyl-6-methoxyphenol <=> S-adenosyl-L-methionine + 2-Polyprenyl-6-hydroxyphenol  (intracellular)
   Genes: CGL_RS06425

13. S-adenosyl-L-methionine:3-(all-trans-octaprenyl)benzene-1,2-diol 2-O-methyltransferase (MNXR3953_i), EC 2.1.1.222, 2.1.1.64
   H(+) + 2-methoxy-6-(all-trans-octaprenyl)phenol + S-adenosyl-L-homocysteine <=> S-adenosyl-L-methionine + 3-(all-trans-octaprenyl)benzene-1,2-diol  (intracellular)
   Genes: CGL_RS06425

14. R08781 (MNXR60921_i), EC 2.1.1.114, 2.1.1.64
   S-adenosyl-L-homocysteine + Ubiquinone <=> S-adenosyl-L-methionine + 2-Polyprenyl-3-methyl-5-hydroxy-6-methoxy-1,4-benzoquinone  (intracellular)
   Genes: CGL_RS06425

15. R05614 (MNXR59897_i), EC 2.1.1.64
   H(+) + S-adenosyl-L-homocysteine + Ubiquinone-8 <=> S-adenosyl-L-methionine + 5-hydroxy-6-methoxy-3-methyl-2-octaprenyl-1,4-benzoquinone  (intracellular)
   Genes: CGL_RS06425

16. R06859 (MNXR60302_i), EC 2.1.1.163
   H(+) + Phylloquinone + S-adenosyl-L-homocysteine <=> S-adenosyl-L-methionine + demethylphylloquinone  (intracellular)
   Genes: CGL_RS02390

17. R06858 (MNXR60301_i), EC 2.5.1.-
   1,4-dihydroxy-2-naphthoate + Phytyl diphosphate <=> diphosphate(3-) + CO(2) + demethylphylloquinone  (intracellular)
   Genes: CGL_RS02280

18. all-trans-octaprenyl-diphosphate:4-hydroxybenzoate 3-octaprenyltransferase (MNXR55621_i), EC 2.5.1.-, 2.5.1.39
   4-hydroxybenzoate + all-trans-Octaprenyl diphosphate <=> diphosphate(3-) + 4-hydroxy-3-octaprenylbenzoate  (intracellular)

19. R08774 (MNXR60917_i), EC 2.1.1.201
   S-adenosyl-L-homocysteine + 2-Polyprenyl-3-methyl-6-methoxy-1,4-benzoquinone <=> S-adenosyl-L-methionine + 2-Polyprenyl-6-methoxy-1,4-benzoquinone  (intracellular)
   Genes: CGL_RS02390

20. methyltransferase (MNXR56039_i), EC 2.1.1.163, 2.1.1.201
   H(+) + S-adenosyl-L-homocysteine + 2-Octaprenyl-3-methyl-6-methoxy-1,4-benzoquinone <=> S-adenosyl-L-methionine + 6-methoxy-2-octaprenyl-1,4-benzoquinone  (intracellular)
   Genes: CGL_RS02390

21. chorismate hydroxymutase (MNXR3070_i), EC 5.4.4.2, 5.4.99.6
   chorismate(2-) <=> isochorismate(2-)  (intracellular)
   Genes: CGL_RS06430 or MetaCyc_GJDM_1276_MONOMER

22. 1,4-dihydroxy-2-naphthoyl-CoA hydrolase (MNXR9109_i), EC 3.1.2.28
   H2O + 1,4-dihydroxy-2-naphthoyl-CoA(4-) <=> H(+) + CoA + 1,4-dihydroxy-2-naphthoate  (intracellular)